Sulfur metabolism in Staphylococcus epidermidis NIHLM001
Subsystem of AGORA2 Staphylococcus epidermidis NIHLM001, a genome-scale metabolic model of Staphylococcus epidermidis NIHLM001, version 2.01. It holds 8 reactions and 16 genes.

1. S-Alkyl-L-cysteine S-oxide alkyl-sulfenate-lyase
   S-Alkyl-L-cysteine S-oxide ⇌ 2-aminoacrylic acid + Alkyl sulfenate  (cytosol)
   Genes: WP_002503284.1 or HMPREF9975_RS08695

2. Adenosine phosphosulfate reductase (Menaquinol), EC 1.8.4.8
   Menaquinol 8 + Phosphoadenosine phosphosulfate → 2 H+ + Menaquinone 8 + adenosine 3,5-bismonophosphate(4-) + Sulfite  (cytosol)
   Genes: 979219.3.598_12.peg

3. sulfite reductase (NADPH2), EC 1.8.1.2
   5 H+ + 3 NADPH + Sulfite → 3 H2O + Hydrogen sulfide + 3 NADP+  (cytosol)
   Genes: 979219.3.596_14.peg or 979219.3.597_15.peg

4. Thiosulfate thiol sulfurtransferase
   2 Reduced glutathione + thiosulfate(2-) ⇌ Oxidized glutathione + Hydrogen sulfide + Sulfite  (cytosol)
   Genes: HMPREF9975_RS05635 or EQW00_RS06155 [WP_001830848.1] or WP_002503434.1
   MetaNetX MNXR84885

5. thiol-containing-reductant:hydroperoxide oxidoreductase
   2 Aryl thiol + Hydroperoxide ⇌ H2O + alcohol + Oxidized thiol-containing reductant (R-S-S-R)  (cytosol)
   Genes: WP_002503590.1

6. S-Methyl-3-phospho-1-thio-D-glycerate phosphohydrolase
   H2O + S-Methyl-3-phospho-1-thio-D-glycerate ⇌ H+ + S-Methyl-1-thio-D-glycerate + phosphate  (cytosol)
   Genes: HMPREF9975_RS02580

7. AMP,sulfite:thioredoxin-disulfide oxidoreductase(adenosine-5-phosphosulfate-forming), EC 1.8.4.10
   H2O + Phosphoadenosine phosphosulfate + Reduced thioredoxin → AMP + 2 H+ + phosphate + Sulfite + Oxidized thioredoxin  (cytosol)
   Genes: HMPREF9975_RS09220 and HMPREF9975_RS09220
   MetaNetX MNXR81713

8. Thioredoxin reductase (EC 1.8.1.9)
   H+ + NADPH + Oxidized thioredoxin ⇌ NADP+ + Reduced thioredoxin  (cytosol)
   Genes: HMPREF9975_RS10580 or trxB [WP_002438914.1] or WP_002503315.1 or HMPREF9975_RS04610 or ypdA [WP_001831121.1]
   MetaNetX MNXR84310